ROS detoxification in Klebsiella pneumoniae subsp pneumoniae ST258 K28BO
Subsystem of AGORA2 Klebsiella pneumoniae subsp pneumoniae ST258 K28BO, a genome-scale metabolic model of Klebsiella pneumoniae subsp pneumoniae ST258 K28BO, version 2.01. It holds 3 reactions and 5 genes.
Reactions are grouped by the subsystem they have in other AGORA2 strains.

reaction | equation | compartment | EC | gene rule | PMID
Superoxide Dismutase | 2 H+ + 2 superoxide -> Hydrogen peroxide + O2 | cytoplasm | 1.15.1.1 | BN427_RS07095 or BN427_RS15780 or BN427_RS15830 | -
hydrogen peroxide reductase (thioredoxin) | Hydrogen peroxide + Reduced thioredoxin -> 2 H2O + Oxidized thioredoxin | cytoplasm | 1.11.1.7 | BN427_RS10735 | -
Hydrogen-Peroxide:Hydrogen-Peroxide Oxidoreductase Ec:1.11.1.6 | 2 Hydrogen peroxide -> 2 H2O + O2 | cytoplasm | 1.11.1.6 | BN427_RS07895 or BN427_RS07895 | -